Generated by homology with MetaCyc database (JunGeng/Microbiota-D3): 3-hydroxypropanoate/4-hydroxybutanate cycle
Organism: Roseburia hominis
5 reactions and 5 genes.

reaction | equation | compartment | EC | gene rule | PMID
ACETYL-COA-ACETYLTRANSFER-RXN: acetyl-CoA C-acetyltransferase;acetoacetyl-CoA thiolase;acetyl-CoA acetyltransferase;acetoacetyl-CoA beta-ketothiolase | 2 acetyl-CoA <=> acetoacetyl-CoA + CoA | system | 2.3.1.9 | WP_014078720.1 | -
RXN-11662: (S)-3-hydroxybutyryl-CoA dehydrogenase;hydroxybutyryl-coA dehydrogenase;(S)-3-hydroxybutanoyl-CoA dehydrogeanse | NAD+ + (S)-3-hydroxybutanoyl-CoA <=> acetoacetyl-CoA + NADH + H+ | system | 1.1.1.35 | WP_014078721.1 | -
RXN0-5055: acetyl-CoA carboxyltransferase;acetyl-CoA carboxylase;acetyl-CoA carboxytransferase;acetyl/propionyl-coa carboxylase alpha chain;Biotin carboxylase;acetyl CoA carboxytransferase | acetyl-CoA + a [BCCP dimer]-N6-carboxybiotinyl-L-lysine => malonyl-CoA + a [BCCP dimer]-N6-biotinyl-L-lysine | system | 2.1.3.15 | WP_014080884.1 | -
RXN-11667: crotonyl-CoA hydratase;(S)-3-hydroxybutanoyl-CoA hydratase;crotonase;(S)-3-hydroxybutanoyl-CoA hydro-lyase (crotonoyl-CoA-forming);3-hydroxybutyryl-CoA dehydratase | (S)-3-hydroxybutanoyl-CoA <=> crotonyl-CoA + H2O | system | 4.2.1.150 | WP_014080496.1 | -
PROPIONYL-COA-CARBOXY-RXN: propionyl-CoA carboxylase;propionyl CoA carboxylase | ATP + hydrogencarbonate + propanoyl-CoA <=> ADP + (S)-methylmalonyl-CoA + H+ + phosphate | system | 6.4.1.3 | WP_014079837.1 | -

Genes: WP_014078720.1, WP_014080884.1, WP_014080496.1, WP_014078721.1, WP_014079837.1